# Cardiolipin Biosynthesis CL(10:0/a-15:0/i-18:0/23:0) (PW181534)

Organism: Homo sapiens
Category: Metabolic

## Description
Cardiolipin (CL) is an important component of the inner mitochondrial membrane where it constitutes about 20% of the total lipid composition. It is essential for the optimal function of numerous enzymes that are involved in mitochondrial energy metabolism (Wikipedia). Cardiolipin biosynthesis occurs mainly in the mitochondria, but there also exists an alternative synthesis route for CDP-diacylglycerol that takes place in the endoplasmic reticulum. This second route may supplement this pathway. All membrane-localized enzymes are coloured dark green in the image. First, dihydroxyacetone phosphate (or glycerone phosphate) from glycolysis is used by the cytosolic enzyme glycerol-3-phosphate dehydrogenase [NAD(+)] to synthesize sn-glycerol 3-phosphate. Second, the mitochondrial outer membrane enzyme glycerol-3-phosphate acyltransferase esterifies an acyl-group to the sn-1 position of sn-glycerol 3-phosphate to form 1-acyl-sn-glycerol 3-phosphate (lysophosphatidic acid or LPA). Third, the enzyme 1-acyl-sn-glycerol-3-phosphate acyltransferase converts LPA into phosphatidic acid (PA or 1,2-diacyl-sn-glycerol 3-phosphate) by esterifying an acyl-group to the sn-2 position of the glycerol backbone. PA is then transferred to the inner mitochondrial membrane to continue cardiolipin synthesis. Fourth, magnesium-dependent phosphatidate cytidylyltransferase catalyzes the conversion of PA into CDP-diacylglycerol. Fifth, CDP-diacylglycerol--glycerol-3-phosphate 3-phosphatidyltransferase synthesizes phosphatidylglycerophosphate (PGP). Sixth, phosphatidylglycerophosphatase and protein-tyrosine phosphatase dephosphorylates PGP to form phosphatidylglycerol (PG). Last, cardiolipin synthase catalyzes the synthesis of cardiolipin by transferring a phosphatidyl group from a second CDP-diacylglycerol to PG. It requires a divalent metal cation cofactor.

## References
PMID 16678169, PMID 21173190, PMID 22409430, PMID 18238778, PMID 16460752